Organism: Homo sapiens
Type: enzyme
EC: 2.7.7.41
Location: Mitochondrion inner membrane; Multi-pass membrane protein; Matrix side (Potential)
General function: Involved in transferase activity, transferring phosphorus-containing groups
Specific function: Provides CDP-diacylglycerol an important precursor for the synthesis of phosphatidylinositol, phosphatidylglycerol, and cardiolipin.
Domains: CTP_transf_1 (PF01148)

Reactions:
Cytidine triphosphate + phosphatidate = Pyrophosphate + CDP-diacylglycerol (experimental data)
Cytidine triphosphate + Phosphatidate = Pyrophosphate + CDP-diacylglycerol (experimental data; R01799)

Associated metabolites:
DG(14:0/14:0/0:0); DG(14:0/14:1(9Z)/0:0); DG(14:0/15:0/0:0); DG(14:0/16:0/0:0); DG(14:0/16:1(9Z)/0:0); DG(14:0/18:0/0:0); DG(14:0/18:1(11Z)/0:0); DG(14:0/18:1(9Z)/0:0); DG(14:0/18:2(9Z,12Z)/0:0); DG(14:0/18:3(6Z,9Z,12Z)/0:0); DG(14:0/18:3(9Z,12Z,15Z)/0:0); DG(14:0/18:4(6Z,9Z,12Z,15Z)/0:0); DG(14:0/20:0/0:0); DG(14:0/20:1(11Z)/0:0); DG(14:0/20:2(11Z,14Z)/0:0); DG(14:0/20:3(5Z,8Z,11Z)/0:0); DG(14:0/20:3(8Z,11Z,14Z)/0:0); DG(14:0/20:4(5Z,8Z,11Z,14Z)/0:0); DG(14:0/20:4(8Z,11Z,14Z,17Z)/0:0); DG(14:0/20:5(5Z,8Z,11Z,14Z,17Z)/0:0); DG(14:0/22:0/0:0); DG(14:0/22:1(13Z)/0:0); DG(14:0/22:2(13Z,16Z)/0:0); DG(14:0/22:4(7Z,10Z,13Z,16Z)/0:0); DG(14:0/22:5(4Z,7Z,10Z,13Z,16Z)/0:0); DG(14:0/22:5(7Z,10Z,13Z,16Z,19Z)/0:0); DG(14:0/22:6(4Z,7Z,10Z,13Z,16Z,19Z)/0:0); DG(14:0/24:0/0:0); DG(14:0/24:1(15Z)/0:0); DG(14:1(9Z)/14:0/0:0); DG(14:1(9Z)/14:1(9Z)/0:0); DG(14:1(9Z)/15:0/0:0); DG(14:1(9Z)/16:0/0:0); DG(14:1(9Z)/16:1(9Z)/0:0); DG(14:1(9Z)/18:0/0:0); DG(14:1(9Z)/18:1(11Z)/0:0); DG(14:1(9Z)/18:1(9Z)/0:0); DG(14:1(9Z)/18:2(9Z,12Z)/0:0); DG(14:1(9Z)/18:3(6Z,9Z,12Z)/0:0); DG(14:1(9Z)/18:3(9Z,12Z,15Z)/0:0); DG(14:1(9Z)/18:4(6Z,9Z,12Z,15Z)/0:0); DG(14:1(9Z)/20:0/0:0); DG(14:1(9Z)/20:1(11Z)/0:0); DG(14:1(9Z)/20:2(11Z,14Z)/0:0); DG(14:1(9Z)/20:3(5Z,8Z,11Z)/0:0); DG(14:1(9Z)/20:3(8Z,11Z,14Z)/0:0); DG(14:1(9Z)/20:4(5Z,8Z,11Z,14Z)/0:0); DG(14:1(9Z)/20:4(8Z,11Z,14Z,17Z)/0:0); DG(14:1(9Z)/20:5(5Z,8Z,11Z,14Z,17Z)/0:0); DG(14:1(9Z)/22:0/0:0); DG(14:1(9Z)/22:1(13Z)/0:0); DG(14:1(9Z)/22:2(13Z,16Z)/0:0); DG(14:1(9Z)/22:4(7Z,10Z,13Z,16Z)/0:0); DG(14:1(9Z)/22:5(4Z,7Z,10Z,13Z,16Z)/0:0); DG(14:1(9Z)/22:5(7Z,10Z,13Z,16Z,19Z)/0:0); DG(14:1(9Z)/22:6(4Z,7Z,10Z,13Z,16Z,19Z)/0:0); DG(14:1(9Z)/24:0/0:0); DG(14:1(9Z)/24:1(15Z)/0:0); DG(15:0/14:0/0:0); DG(15:0/14:1(9Z)/0:0); DG(15:0/15:0/0:0); DG(15:0/16:0/0:0); DG(15:0/16:1(9Z)/0:0); DG(15:0/18:0/0:0); DG(15:0/18:1(11Z)/0:0); DG(15:0/18:1(9Z)/0:0); DG(15:0/18:2(9Z,12Z)/0:0); DG(15:0/18:3(6Z,9Z,12Z)/0:0); DG(15:0/18:3(9Z,12Z,15Z)/0:0); DG(15:0/18:4(6Z,9Z,12Z,15Z)/0:0); DG(15:0/20:0/0:0); DG(15:0/20:1(11Z)/0:0); DG(15:0/20:2(11Z,14Z)/0:0); DG(15:0/20:3(5Z,8Z,11Z)/0:0); DG(15:0/20:3(8Z,11Z,14Z)/0:0); DG(15:0/20:4(5Z,8Z,11Z,14Z)/0:0); DG(15:0/20:4(8Z,11Z,14Z,17Z)/0:0); DG(15:0/20:5(5Z,8Z,11Z,14Z,17Z)/0:0); DG(15:0/22:0/0:0); DG(15:0/22:1(13Z)/0:0); DG(15:0/22:2(13Z,16Z)/0:0); DG(15:0/22:4(7Z,10Z,13Z,16Z)/0:0); DG(15:0/22:5(4Z,7Z,10Z,13Z,16Z)/0:0); DG(15:0/22:5(7Z,10Z,13Z,16Z,19Z)/0:0); DG(15:0/22:6(4Z,7Z,10Z,13Z,16Z,19Z)/0:0); DG(15:0/24:0/0:0); DG(15:0/24:1(15Z)/0:0); DG(16:0/14:0/0:0); DG(16:0/14:1(9Z)/0:0); DG(16:0/15:0/0:0); DG(16:0/16:0/0:0); DG(16:0/16:1(9Z)/0:0); DG(16:0/18:0/0:0); DG(16:0/18:1(11Z)/0:0); DG(16:0/18:1(9Z)/0:0); DG(16:0/18:2(9Z,12Z)/0:0); DG(16:0/18:3(6Z,9Z,12Z)/0:0); DG(16:0/18:3(9Z,12Z,15Z)/0:0); DG(16:0/18:4(6Z,9Z,12Z,15Z)/0:0); DG(16:0/20:0/0:0); DG(16:0/20:1(11Z)/0:0); DG(16:0/20:2(11Z,14Z)/0:0); DG(16:0/20:3(5Z,8Z,11Z)/0:0); DG(16:0/20:3(8Z,11Z,14Z)/0:0); DG(16:0/20:4(5Z,8Z,11Z,14Z)/0:0); DG(16:0/20:4(8Z,11Z,14Z,17Z)/0:0); DG(16:0/20:5(5Z,8Z,11Z,14Z,17Z)/0:0); DG(16:0/22:0/0:0); DG(16:0/22:1(13Z)/0:0); DG(16:0/22:2(13Z,16Z)/0:0); DG(16:0/22:4(7Z,10Z,13Z,16Z)/0:0); DG(16:0/22:5(4Z,7Z,10Z,13Z,16Z)/0:0); DG(16:0/22:5(7Z,10Z,13Z,16Z,19Z)/0:0); DG(16:0/22:6(4Z,7Z,10Z,13Z,16Z,19Z)/0:0); DG(16:0/24:0/0:0); DG(16:0/24:1(15Z)/0:0); DG(16:1(9Z)/14:0/0:0); DG(16:1(9Z)/14:1(9Z)/0:0); DG(16:1(9Z)/15:0/0:0); DG(16:1(9Z)/16:0/0:0); DG(16:1(9Z)/16:1(9Z)/0:0); DG(16:1(9Z)/18:0/0:0); DG(16:1(9Z)/18:1(11Z)/0:0); DG(16:1(9Z)/18:1(9Z)/0:0); DG(16:1(9Z)/18:2(9Z,12Z)/0:0); DG(16:1(9Z)/18:3(6Z,9Z,12Z)/0:0); DG(16:1(9Z)/18:3(9Z,12Z,15Z)/0:0); DG(16:1(9Z)/18:4(6Z,9Z,12Z,15Z)/0:0); DG(16:1(9Z)/20:0/0:0); DG(16:1(9Z)/20:1(11Z)/0:0); DG(16:1(9Z)/20:2(11Z,14Z)/0:0); DG(16:1(9Z)/20:3(5Z,8Z,11Z)/0:0); DG(16:1(9Z)/20:3(8Z,11Z,14Z)/0:0); DG(16:1(9Z)/20:4(5Z,8Z,11Z,14Z)/0:0); DG(16:1(9Z)/20:4(8Z,11Z,14Z,17Z)/0:0); DG(16:1(9Z)/20:5(5Z,8Z,11Z,14Z,17Z)/0:0); DG(16:1(9Z)/22:0/0:0); DG(16:1(9Z)/22:1(13Z)/0:0); DG(16:1(9Z)/22:2(13Z,16Z)/0:0); DG(16:1(9Z)/22:4(7Z,10Z,13Z,16Z)/0:0); DG(16:1(9Z)/22:5(4Z,7Z,10Z,13Z,16Z)/0:0); DG(16:1(9Z)/22:5(7Z,10Z,13Z,16Z,19Z)/0:0); DG(16:1(9Z)/22:6(4Z,7Z,10Z,13Z,16Z,19Z)/0:0); DG(16:1(9Z)/24:0/0:0); DG(16:1(9Z)/24:1(15Z)/0:0); DG(18:0/14:0/0:0); DG(18:0/14:1(9Z)/0:0); DG(18:0/15:0/0:0); DG(18:0/16:0/0:0); DG(18:0/16:1(9Z)/0:0); DG(18:0/18:0/0:0); DG(18:0/18:1(11Z)/0:0); DG(18:0/18:1(9Z)/0:0); DG(18:0/18:2(9Z,12Z)/0:0); DG(18:0/18:3(6Z,9Z,12Z)/0:0); DG(18:0/18:3(9Z,12Z,15Z)/0:0); DG(18:0/18:4(6Z,9Z,12Z,15Z)/0:0); DG(18:0/20:0/0:0); DG(18:0/20:1(11Z)/0:0); DG(18:0/20:2(11Z,14Z)/0:0); DG(18:0/20:3(5Z,8Z,11Z)/0:0); DG(18:0/20:3(8Z,11Z,14Z)/0:0); DG(18:0/20:4(5Z,8Z,11Z,14Z)/0:0); DG(18:0/20:4(8Z,11Z,14Z,17Z)/0:0); DG(18:0/20:5(5Z,8Z,11Z,14Z,17Z)/0:0); DG(18:0/22:0/0:0); DG(18:0/22:1(13Z)/0:0); DG(18:0/22:2(13Z,16Z)/0:0); DG(18:0/22:4(7Z,10Z,13Z,16Z)/0:0); DG(18:0/22:5(4Z,7Z,10Z,13Z,16Z)/0:0); DG(18:0/22:5(7Z,10Z,13Z,16Z,19Z)/0:0); DG(18:0/22:6(4Z,7Z,10Z,13Z,16Z,19Z)/0:0); DG(18:0/24:0/0:0); DG(18:0/24:1(15Z)/0:0); DG(18:1(11Z)/14:0/0:0); DG(18:1(11Z)/14:1(9Z)/0:0); DG(18:1(11Z)/15:0/0:0); DG(18:1(11Z)/16:0/0:0); DG(18:1(11Z)/16:1(9Z)/0:0); DG(18:1(11Z)/18:0/0:0); DG(18:1(11Z)/18:1(11Z)/0:0); DG(18:1(11Z)/18:1(9Z)/0:0); DG(18:1(11Z)/18:2(9Z,12Z)/0:0); DG(18:1(11Z)/18:3(6Z,9Z,12Z)/0:0); DG(18:1(11Z)/18:3(9Z,12Z,15Z)/0:0); DG(18:1(11Z)/18:4(6Z,9Z,12Z,15Z)/0:0); DG(18:1(11Z)/20:0/0:0); DG(18:1(11Z)/20:1(11Z)/0:0); DG(18:1(11Z)/20:2(11Z,14Z)/0:0); DG(18:1(11Z)/20:3(5Z,8Z,11Z)/0:0); DG(18:1(11Z)/20:3(8Z,11Z,14Z)/0:0); DG(18:1(11Z)/20:4(5Z,8Z,11Z,14Z)/0:0); DG(18:1(11Z)/20:4(8Z,11Z,14Z,17Z)/0:0); DG(18:1(11Z)/20:5(5Z,8Z,11Z,14Z,17Z)/0:0); DG(18:1(11Z)/22:0/0:0); DG(18:1(11Z)/22:1(13Z)/0:0); DG(18:1(11Z)/22:2(13Z,16Z)/0:0); DG(18:1(11Z)/22:4(7Z,10Z,13Z,16Z)/0:0); DG(18:1(11Z)/22:5(4Z,7Z,10Z,13Z,16Z)/0:0); DG(18:1(11Z)/22:5(7Z,10Z,13Z,16Z,19Z)/0:0); DG(18:1(11Z)/22:6(4Z,7Z,10Z,13Z,16Z,19Z)/0:0); DG(18:1(11Z)/24:0/0:0); DG(18:1(11Z)/24:1(15Z)/0:0); DG(18:1(9Z)/14:0/0:0); DG(18:1(9Z)/14:1(9Z)/0:0); DG(18:1(9Z)/15:0/0:0); DG(18:1(9Z)/16:0/0:0); DG(18:1(9Z)/16:1(9Z)/0:0); DG(18:1(9Z)/18:0/0:0); DG(18:1(9Z)/18:1(11Z)/0:0); DG(18:1(9Z)/18:1(9Z)/0:0); DG(18:1(9Z)/18:2(9Z,12Z)/0:0); DG(18:1(9Z)/18:3(6Z,9Z,12Z)/0:0); DG(18:1(9Z)/18:3(9Z,12Z,15Z)/0:0); DG(18:1(9Z)/18:4(6Z,9Z,12Z,15Z)/0:0); DG(18:1(9Z)/20:0/0:0); DG(18:1(9Z)/20:1(11Z)/0:0); DG(18:1(9Z)/20:2(11Z,14Z)/0:0); DG(18:1(9Z)/20:3(5Z,8Z,11Z)/0:0); DG(18:1(9Z)/20:3(8Z,11Z,14Z)/0:0); DG(18:1(9Z)/20:4(5Z,8Z,11Z,14Z)/0:0); DG(18:1(9Z)/20:4(8Z,11Z,14Z,17Z)/0:0); DG(18:1(9Z)/20:5(5Z,8Z,11Z,14Z,17Z)/0:0); DG(18:1(9Z)/22:0/0:0); DG(18:1(9Z)/22:1(13Z)/0:0); DG(18:1(9Z)/22:2(13Z,16Z)/0:0); DG(18:1(9Z)/22:4(7Z,10Z,13Z,16Z)/0:0); DG(18:1(9Z)/22:5(4Z,7Z,10Z,13Z,16Z)/0:0); DG(18:1(9Z)/22:5(7Z,10Z,13Z,16Z,19Z)/0:0); DG(18:1(9Z)/22:6(4Z,7Z,10Z,13Z,16Z,19Z)/0:0); DG(18:1(9Z)/24:0/0:0); DG(18:1(9Z)/24:1(15Z)/0:0); DG(18:2(9Z,12Z)/14:0/0:0); DG(18:2(9Z,12Z)/14:1(9Z)/0:0); DG(18:2(9Z,12Z)/15:0/0:0); DG(18:2(9Z,12Z)/16:0/0:0); DG(18:2(9Z,12Z)/16:1(9Z)/0:0); DG(18:2(9Z,12Z)/18:0/0:0); DG(18:2(9Z,12Z)/18:1(11Z)/0:0); DG(18:2(9Z,12Z)/18:1(9Z)/0:0); DG(18:2(9Z,12Z)/18:2(9Z,12Z)/0:0); DG(18:2(9Z,12Z)/18:3(6Z,9Z,12Z)/0:0); DG(18:2(9Z,12Z)/18:3(9Z,12Z,15Z)/0:0); DG(18:2(9Z,12Z)/18:4(6Z,9Z,12Z,15Z)/0:0); DG(18:2(9Z,12Z)/20:0/0:0); DG(18:2(9Z,12Z)/20:1(11Z)/0:0); DG(18:2(9Z,12Z)/20:2(11Z,14Z)/0:0); DG(18:2(9Z,12Z)/20:3(5Z,8Z,11Z)/0:0); DG(18:2(9Z,12Z)/20:3(8Z,11Z,14Z)/0:0); DG(18:2(9Z,12Z)/20:4(5Z,8Z,11Z,14Z)/0:0); DG(18:2(9Z,12Z)/20:4(8Z,11Z,14Z,17Z)/0:0); DG(18:2(9Z,12Z)/20:5(5Z,8Z,11Z,14Z,17Z)/0:0); DG(18:2(9Z,12Z)/22:0/0:0); DG(18:2(9Z,12Z)/22:1(13Z)/0:0); DG(18:2(9Z,12Z)/22:2(13Z,16Z)/0:0); DG(18:2(9Z,12Z)/22:4(7Z,10Z,13Z,16Z)/0:0); DG(18:2(9Z,12Z)/22:5(4Z,7Z,10Z,13Z,16Z)/0:0); DG(18:2(9Z,12Z)/22:5(7Z,10Z,13Z,16Z,19Z)/0:0); DG(18:2(9Z,12Z)/22:6(4Z,7Z,10Z,13Z,16Z,19Z)/0:0); DG(18:2(9Z,12Z)/24:0/0:0); DG(18:2(9Z,12Z)/24:1(15Z)/0:0); DG(18:3(6Z,9Z,12Z)/14:0/0:0); DG(18:3(6Z,9Z,12Z)/14:1(9Z)/0:0); DG(18:3(6Z,9Z,12Z)/15:0/0:0); DG(18:3(6Z,9Z,12Z)/16:0/0:0); DG(18:3(6Z,9Z,12Z)/16:1(9Z)/0:0); DG(18:3(6Z,9Z,12Z)/18:0/0:0); DG(18:3(6Z,9Z,12Z)/18:1(11Z)/0:0); DG(18:3(6Z,9Z,12Z)/18:1(9Z)/0:0); DG(18:3(6Z,9Z,12Z)/18:2(9Z,12Z)/0:0); DG(18:3(6Z,9Z,12Z)/18:3(6Z,9Z,12Z)/0:0); DG(18:3(6Z,9Z,12Z)/18:3(9Z,12Z,15Z)/0:0); DG(18:3(6Z,9Z,12Z)/18:4(6Z,9Z,12Z,15Z)/0:0); DG(18:3(6Z,9Z,12Z)/20:0/0:0); DG(18:3(6Z,9Z,12Z)/20:1(11Z)/0:0); DG(18:3(6Z,9Z,12Z)/20:2(11Z,14Z)/0:0); DG(18:3(6Z,9Z,12Z)/20:3(5Z,8Z,11Z)/0:0); DG(18:3(6Z,9Z,12Z)/20:3(8Z,11Z,14Z)/0:0); DG(18:3(6Z,9Z,12Z)/20:4(5Z,8Z,11Z,14Z)/0:0); DG(18:3(6Z,9Z,12Z)/20:4(8Z,11Z,14Z,17Z)/0:0); DG(18:3(6Z,9Z,12Z)/20:5(5Z,8Z,11Z,14Z,17Z)/0:0); DG(18:3(6Z,9Z,12Z)/22:0/0:0); DG(18:3(6Z,9Z,12Z)/22:1(13Z)/0:0); DG(18:3(6Z,9Z,12Z)/22:2(13Z,16Z)/0:0); DG(18:3(6Z,9Z,12Z)/22:4(7Z,10Z,13Z,16Z)/0:0); DG(18:3(6Z,9Z,12Z)/22:5(4Z,7Z,10Z,13Z,16Z)/0:0); DG(18:3(6Z,9Z,12Z)/22:5(7Z,10Z,13Z,16Z,19Z)/0:0); DG(18:3(6Z,9Z,12Z)/22:6(4Z,7Z,10Z,13Z,16Z,19Z)/0:0); DG(18:3(6Z,9Z,12Z)/24:0/0:0); DG(18:3(6Z,9Z,12Z)/24:1(15Z)/0:0); DG(18:3(9Z,12Z,15Z)/14:0/0:0); DG(18:3(9Z,12Z,15Z)/14:1(9Z)/0:0); DG(18:3(9Z,12Z,15Z)/15:0/0:0); DG(18:3(9Z,12Z,15Z)/16:0/0:0); DG(18:3(9Z,12Z,15Z)/16:1(9Z)/0:0); DG(18:3(9Z,12Z,15Z)/18:0/0:0); DG(18:3(9Z,12Z,15Z)/18:1(11Z)/0:0); DG(18:3(9Z,12Z,15Z)/18:1(9Z)/0:0); DG(18:3(9Z,12Z,15Z)/18:2(9Z,12Z)/0:0); DG(18:3(9Z,12Z,15Z)/18:3(6Z,9Z,12Z)/0:0); DG(18:3(9Z,12Z,15Z)/18:3(9Z,12Z,15Z)/0:0); DG(18:3(9Z,12Z,15Z)/18:4(6Z,9Z,12Z,15Z)/0:0); DG(18:3(9Z,12Z,15Z)/20:0/0:0); DG(18:3(9Z,12Z,15Z)/20:1(11Z)/0:0); DG(18:3(9Z,12Z,15Z)/20:2(11Z,14Z)/0:0); DG(18:3(9Z,12Z,15Z)/20:3(5Z,8Z,11Z)/0:0); DG(18:3(9Z,12Z,15Z)/20:3(8Z,11Z,14Z)/0:0); DG(18:3(9Z,12Z,15Z)/20:4(5Z,8Z,11Z,14Z)/0:0); DG(18:3(9Z,12Z,15Z)/20:4(8Z,11Z,14Z,17Z)/0:0); DG(18:3(9Z,12Z,15Z)/20:5(5Z,8Z,11Z,14Z,17Z)/0:0); DG(18:3(9Z,12Z,15Z)/22:0/0:0); DG(18:3(9Z,12Z,15Z)/22:1(13Z)/0:0); DG(18:3(9Z,12Z,15Z)/22:2(13Z,16Z)/0:0); DG(18:3(9Z,12Z,15Z)/22:4(7Z,10Z,13Z,16Z)/0:0); DG(18:3(9Z,12Z,15Z)/22:5(4Z,7Z,10Z,13Z,16Z)/0:0); DG(18:3(9Z,12Z,15Z)/22:5(7Z,10Z,13Z,16Z,19Z)/0:0); DG(18:3(9Z,12Z,15Z)/22:6(4Z,7Z,10Z,13Z,16Z,19Z)/0:0); DG(18:3(9Z,12Z,15Z)/24:0/0:0); DG(18:3(9Z,12Z,15Z)/24:1(15Z)/0:0); DG(18:4(6Z,9Z,12Z,15Z)/14:0/0:0); DG(18:4(6Z,9Z,12Z,15Z)/14:1(9Z)/0:0); DG(18:4(6Z,9Z,12Z,15Z)/15:0/0:0); DG(18:4(6Z,9Z,12Z,15Z)/16:0/0:0); DG(18:4(6Z,9Z,12Z,15Z)/16:1(9Z)/0:0); DG(18:4(6Z,9Z,12Z,15Z)/18:0/0:0); DG(18:4(6Z,9Z,12Z,15Z)/18:1(11Z)/0:0); DG(18:4(6Z,9Z,12Z,15Z)/18:1(9Z)/0:0); DG(18:4(6Z,9Z,12Z,15Z)/18:2(9Z,12Z)/0:0); DG(18:4(6Z,9Z,12Z,15Z)/18:3(6Z,9Z,12Z)/0:0); DG(18:4(6Z,9Z,12Z,15Z)/18:3(9Z,12Z,15Z)/0:0); DG(18:4(6Z,9Z,12Z,15Z)/18:4(6Z,9Z,12Z,15Z)/0:0); DG(18:4(6Z,9Z,12Z,15Z)/20:0/0:0); DG(18:4(6Z,9Z,12Z,15Z)/20:1(11Z)/0:0); DG(18:4(6Z,9Z,12Z,15Z)/20:2(11Z,14Z)/0:0); DG(18:4(6Z,9Z,12Z,15Z)/20:3(5Z,8Z,11Z)/0:0); DG(18:4(6Z,9Z,12Z,15Z)/20:3(8Z,11Z,14Z)/0:0); DG(18:4(6Z,9Z,12Z,15Z)/20:4(5Z,8Z,11Z,14Z)/0:0); DG(18:4(6Z,9Z,12Z,15Z)/20:4(8Z,11Z,14Z,17Z)/0:0); DG(18:4(6Z,9Z,12Z,15Z)/20:5(5Z,8Z,11Z,14Z,17Z)/0:0); DG(18:4(6Z,9Z,12Z,15Z)/22:0/0:0); DG(18:4(6Z,9Z,12Z,15Z)/22:1(13Z)/0:0); DG(18:4(6Z,9Z,12Z,15Z)/22:2(13Z,16Z)/0:0); DG(18:4(6Z,9Z,12Z,15Z)/22:4(7Z,10Z,13Z,16Z)/0:0); DG(18:4(6Z,9Z,12Z,15Z)/22:5(4Z,7Z,10Z,13Z,16Z)/0:0); DG(18:4(6Z,9Z,12Z,15Z)/22:5(7Z,10Z,13Z,16Z,19Z)/0:0); DG(18:4(6Z,9Z,12Z,15Z)/22:6(4Z,7Z,10Z,13Z,16Z,19Z)/0:0); DG(18:4(6Z,9Z,12Z,15Z)/24:0/0:0); DG(18:4(6Z,9Z,12Z,15Z)/24:1(15Z)/0:0); DG(20:0/14:0/0:0); DG(20:0/14:1(9Z)/0:0); DG(20:0/15:0/0:0); DG(20:0/16:0/0:0); DG(20:0/16:1(9Z)/0:0); DG(20:0/18:0/0:0); DG(20:0/18:1(11Z)/0:0); DG(20:0/18:1(9Z)/0:0); DG(20:0/18:2(9Z,12Z)/0:0); DG(20:0/18:3(6Z,9Z,12Z)/0:0); DG(20:0/18:3(9Z,12Z,15Z)/0:0); DG(20:0/18:4(6Z,9Z,12Z,15Z)/0:0); DG(20:0/20:0/0:0); DG(20:0/20:1(11Z)/0:0); DG(20:0/20:2(11Z,14Z)/0:0); DG(20:0/20:3(5Z,8Z,11Z)/0:0); DG(20:0/20:3(8Z,11Z,14Z)/0:0); DG(20:0/20:4(5Z,8Z,11Z,14Z)/0:0); DG(20:0/20:4(8Z,11Z,14Z,17Z)/0:0); DG(20:0/20:5(5Z,8Z,11Z,14Z,17Z)/0:0); DG(20:0/22:0/0:0); DG(20:0/22:1(13Z)/0:0); DG(20:0/22:2(13Z,16Z)/0:0); DG(20:0/22:4(7Z,10Z,13Z,16Z)/0:0); DG(20:0/22:5(4Z,7Z,10Z,13Z,16Z)/0:0); DG(20:0/22:5(7Z,10Z,13Z,16Z,19Z)/0:0); DG(20:0/22:6(4Z,7Z,10Z,13Z,16Z,19Z)/0:0); DG(20:0/24:0/0:0); DG(20:0/24:1(15Z)/0:0); DG(20:1(11Z)/14:0/0:0); DG(20:1(11Z)/14:1(9Z)/0:0); DG(20:1(11Z)/15:0/0:0); DG(20:1(11Z)/16:0/0:0); DG(20:1(11Z)/16:1(9Z)/0:0); DG(20:1(11Z)/18:0/0:0); DG(20:1(11Z)/18:1(11Z)/0:0); DG(20:1(11Z)/18:1(9Z)/0:0); DG(20:1(11Z)/18:2(9Z,12Z)/0:0); DG(20:1(11Z)/18:3(6Z,9Z,12Z)/0:0); DG(20:1(11Z)/18:3(9Z,12Z,15Z)/0:0); DG(20:1(11Z)/18:4(6Z,9Z,12Z,15Z)/0:0); DG(20:1(11Z)/20:0/0:0); DG(20:1(11Z)/20:1(11Z)/0:0); DG(20:1(11Z)/20:2(11Z,14Z)/0:0); DG(20:1(11Z)/20:3(5Z,8Z,11Z)/0:0); DG(20:1(11Z)/20:3(8Z,11Z,14Z)/0:0); DG(20:1(11Z)/20:4(5Z,8Z,11Z,14Z)/0:0); DG(20:1(11Z)/20:4(8Z,11Z,14Z,17Z)/0:0); DG(20:1(11Z)/20:5(5Z,8Z,11Z,14Z,17Z)/0:0); DG(20:1(11Z)/22:0/0:0); DG(20:1(11Z)/22:1(13Z)/0:0); DG(20:1(11Z)/22:2(13Z,16Z)/0:0); DG(20:1(11Z)/22:4(7Z,10Z,13Z,16Z)/0:0); DG(20:1(11Z)/22:5(4Z,7Z,10Z,13Z,16Z)/0:0); DG(20:1(11Z)/22:5(7Z,10Z,13Z,16Z,19Z)/0:0); DG(20:1(11Z)/22:6(4Z,7Z,10Z,13Z,16Z,19Z)/0:0); DG(20:1(11Z)/24:0/0:0); DG(20:1(11Z)/24:1(15Z)/0:0); DG(20:2(11Z,14Z)/14:0/0:0); DG(20:2(11Z,14Z)/14:1(9Z)/0:0); DG(20:2(11Z,14Z)/15:0/0:0); DG(20:2(11Z,14Z)/16:0/0:0); DG(20:2(11Z,14Z)/16:1(9Z)/0:0); DG(20:2(11Z,14Z)/18:0/0:0); DG(20:2(11Z,14Z)/18:1(11Z)/0:0); DG(20:2(11Z,14Z)/18:1(9Z)/0:0); DG(20:2(11Z,14Z)/18:2(9Z,12Z)/0:0); DG(20:2(11Z,14Z)/18:3(6Z,9Z,12Z)/0:0); DG(20:2(11Z,14Z)/18:3(9Z,12Z,15Z)/0:0); DG(20:2(11Z,14Z)/18:4(6Z,9Z,12Z,15Z)/0:0); DG(20:2(11Z,14Z)/20:0/0:0); DG(20:2(11Z,14Z)/20:1(11Z)/0:0); DG(20:2(11Z,14Z)/20:2(11Z,14Z)/0:0); DG(20:2(11Z,14Z)/20:3(5Z,8Z,11Z)/0:0); DG(20:2(11Z,14Z)/20:3(8Z,11Z,14Z)/0:0); DG(20:2(11Z,14Z)/20:4(5Z,8Z,11Z,14Z)/0:0); DG(20:2(11Z,14Z)/20:4(8Z,11Z,14Z,17Z)/0:0); DG(20:2(11Z,14Z)/20:5(5Z,8Z,11Z,14Z,17Z)/0:0); DG(20:2(11Z,14Z)/22:0/0:0); DG(20:2(11Z,14Z)/22:1(13Z)/0:0); DG(20:2(11Z,14Z)/22:2(13Z,16Z)/0:0); DG(20:2(11Z,14Z)/22:4(7Z,10Z,13Z,16Z)/0:0); DG(20:2(11Z,14Z)/22:5(4Z,7Z,10Z,13Z,16Z)/0:0); DG(20:2(11Z,14Z)/22:5(7Z,10Z,13Z,16Z,19Z)/0:0); DG(20:2(11Z,14Z)/22:6(4Z,7Z,10Z,13Z,16Z,19Z)/0:0); DG(20:2(11Z,14Z)/24:0/0:0); DG(20:2(11Z,14Z)/24:1(15Z)/0:0); DG(20:3(5Z,8Z,11Z)/14:0/0:0); DG(20:3(5Z,8Z,11Z)/14:1(9Z)/0:0); DG(20:3(5Z,8Z,11Z)/15:0/0:0); DG(20:3(5Z,8Z,11Z)/16:0/0:0); DG(20:3(5Z,8Z,11Z)/16:1(9Z)/0:0); DG(20:3(5Z,8Z,11Z)/18:0/0:0); DG(20:3(5Z,8Z,11Z)/18:1(11Z)/0:0); DG(20:3(5Z,8Z,11Z)/18:1(9Z)/0:0); DG(20:3(5Z,8Z,11Z)/18:2(9Z,12Z)/0:0); DG(20:3(5Z,8Z,11Z)/18:3(6Z,9Z,12Z)/0:0); DG(20:3(5Z,8Z,11Z)/18:3(9Z,12Z,15Z)/0:0); DG(20:3(5Z,8Z,11Z)/18:4(6Z,9Z,12Z,15Z)/0:0); DG(20:3(5Z,8Z,11Z)/20:0/0:0); DG(20:3(5Z,8Z,11Z)/20:1(11Z)/0:0); DG(20:3(5Z,8Z,11Z)/20:2(11Z,14Z)/0:0); DG(20:3(5Z,8Z,11Z)/20:3(5Z,8Z,11Z)/0:0); DG(20:3(5Z,8Z,11Z)/20:3(8Z,11Z,14Z)/0:0); DG(20:3(5Z,8Z,11Z)/20:4(5Z,8Z,11Z,14Z)/0:0); DG(20:3(5Z,8Z,11Z)/20:4(8Z,11Z,14Z,17Z)/0:0); DG(20:3(5Z,8Z,11Z)/20:5(5Z,8Z,11Z,14Z,17Z)/0:0); DG(20:3(5Z,8Z,11Z)/22:0/0:0); DG(20:3(5Z,8Z,11Z)/22:1(13Z)/0:0); DG(20:3(5Z,8Z,11Z)/22:2(13Z,16Z)/0:0); DG(20:3(5Z,8Z,11Z)/22:4(7Z,10Z,13Z,16Z)/0:0); DG(20:3(5Z,8Z,11Z)/22:5(4Z,7Z,10Z,13Z,16Z)/0:0); DG(20:3(5Z,8Z,11Z)/22:5(7Z,10Z,13Z,16Z,19Z)/0:0); DG(20:3(5Z,8Z,11Z)/22:6(4Z,7Z,10Z,13Z,16Z,19Z)/0:0); DG(20:3(5Z,8Z,11Z)/24:0/0:0); DG(20:3(5Z,8Z,11Z)/24:1(15Z)/0:0); DG(20:3(8Z,11Z,14Z)/14:0/0:0); DG(20:3(8Z,11Z,14Z)/14:1(9Z)/0:0); DG(20:3(8Z,11Z,14Z)/15:0/0:0); DG(20:3(8Z,11Z,14Z)/16:0/0:0); DG(20:3(8Z,11Z,14Z)/16:1(9Z)/0:0); DG(20:3(8Z,11Z,14Z)/18:0/0:0); DG(20:3(8Z,11Z,14Z)/18:1(11Z)/0:0); DG(20:3(8Z,11Z,14Z)/18:1(9Z)/0:0); DG(20:3(8Z,11Z,14Z)/18:2(9Z,12Z)/0:0); DG(20:3(8Z,11Z,14Z)/18:3(6Z,9Z,12Z)/0:0); DG(20:3(8Z,11Z,14Z)/18:3(9Z,12Z,15Z)/0:0); DG(20:3(8Z,11Z,14Z)/18:4(6Z,9Z,12Z,15Z)/0:0); DG(20:3(8Z,11Z,14Z)/20:0/0:0); DG(20:3(8Z,11Z,14Z)/20:1(11Z)/0:0); DG(20:3(8Z,11Z,14Z)/20:2(11Z,14Z)/0:0); DG(20:3(8Z,11Z,14Z)/20:3(5Z,8Z,11Z)/0:0); DG(20:3(8Z,11Z,14Z)/20:3(8Z,11Z,14Z)/0:0); DG(20:3(8Z,11Z,14Z)/20:4(5Z,8Z,11Z,14Z)/0:0); DG(20:3(8Z,11Z,14Z)/20:4(8Z,11Z,14Z,17Z)/0:0); DG(20:3(8Z,11Z,14Z)/20:5(5Z,8Z,11Z,14Z,17Z)/0:0); DG(20:3(8Z,11Z,14Z)/22:0/0:0); DG(20:3(8Z,11Z,14Z)/22:1(13Z)/0:0); DG(20:3(8Z,11Z,14Z)/22:2(13Z,16Z)/0:0); DG(20:3(8Z,11Z,14Z)/22:4(7Z,10Z,13Z,16Z)/0:0); DG(20:3(8Z,11Z,14Z)/22:5(4Z,7Z,10Z,13Z,16Z)/0:0); DG(20:3(8Z,11Z,14Z)/22:5(7Z,10Z,13Z,16Z,19Z)/0:0); DG(20:3(8Z,11Z,14Z)/22:6(4Z,7Z,10Z,13Z,16Z,19Z)/0:0); DG(20:3(8Z,11Z,14Z)/24:0/0:0); DG(20:3(8Z,11Z,14Z)/24:1(15Z)/0:0); DG(20:4(5Z,8Z,11Z,14Z)/14:0/0:0); DG(20:4(5Z,8Z,11Z,14Z)/14:1(9Z)/0:0); DG(20:4(5Z,8Z,11Z,14Z)/15:0/0:0); DG(20:4(5Z,8Z,11Z,14Z)/16:0/0:0); DG(20:4(5Z,8Z,11Z,14Z)/16:1(9Z)/0:0); DG(20:4(5Z,8Z,11Z,14Z)/18:0/0:0); DG(20:4(5Z,8Z,11Z,14Z)/18:1(11Z)/0:0); DG(20:4(5Z,8Z,11Z,14Z)/18:1(9Z)/0:0); DG(20:4(5Z,8Z,11Z,14Z)/18:2(9Z,12Z)/0:0); DG(20:4(5Z,8Z,11Z,14Z)/18:3(6Z,9Z,12Z)/0:0); DG(20:4(5Z,8Z,11Z,14Z)/18:3(9Z,12Z,15Z)/0:0); DG(20:4(5Z,8Z,11Z,14Z)/18:4(6Z,9Z,12Z,15Z)/0:0); DG(20:4(5Z,8Z,11Z,14Z)/20:0/0:0); DG(20:4(5Z,8Z,11Z,14Z)/20:1(11Z)/0:0); DG(20:4(5Z,8Z,11Z,14Z)/20:2(11Z,14Z)/0:0); DG(20:4(5Z,8Z,11Z,14Z)/20:3(5Z,8Z,11Z)/0:0); DG(20:4(5Z,8Z,11Z,14Z)/20:3(8Z,11Z,14Z)/0:0); DG(20:4(5Z,8Z,11Z,14Z)/20:4(5Z,8Z,11Z,14Z)/0:0); DG(20:4(5Z,8Z,11Z,14Z)/20:4(8Z,11Z,14Z,17Z)/0:0); DG(20:4(5Z,8Z,11Z,14Z)/20:5(5Z,8Z,11Z,14Z,17Z)/0:0); DG(20:4(5Z,8Z,11Z,14Z)/22:0/0:0); DG(20:4(5Z,8Z,11Z,14Z)/22:1(13Z)/0:0); DG(20:4(5Z,8Z,11Z,14Z)/22:2(13Z,16Z)/0:0); DG(20:4(5Z,8Z,11Z,14Z)/22:4(7Z,10Z,13Z,16Z)/0:0); DG(20:4(5Z,8Z,11Z,14Z)/22:5(4Z,7Z,10Z,13Z,16Z)/0:0); DG(20:4(5Z,8Z,11Z,14Z)/22:5(7Z,10Z,13Z,16Z,19Z)/0:0); DG(20:4(5Z,8Z,11Z,14Z)/22:6(4Z,7Z,10Z,13Z,16Z,19Z)/0:0); DG(20:4(5Z,8Z,11Z,14Z)/24:0/0:0); DG(20:4(5Z,8Z,11Z,14Z)/24:1(15Z)/0:0); DG(20:4(8Z,11Z,14Z,17Z)/14:0/0:0); DG(20:4(8Z,11Z,14Z,17Z)/14:1(9Z)/0:0); DG(20:4(8Z,11Z,14Z,17Z)/15:0/0:0); DG(20:4(8Z,11Z,14Z,17Z)/16:0/0:0); DG(20:4(8Z,11Z,14Z,17Z)/16:1(9Z)/0:0); DG(20:4(8Z,11Z,14Z,17Z)/18:0/0:0); DG(20:4(8Z,11Z,14Z,17Z)/18:1(11Z)/0:0); DG(20:4(8Z,11Z,14Z,17Z)/18:1(9Z)/0:0); DG(20:4(8Z,11Z,14Z,17Z)/18:2(9Z,12Z)/0:0); DG(20:4(8Z,11Z,14Z,17Z)/18:3(6Z,9Z,12Z)/0:0); DG(20:4(8Z,11Z,14Z,17Z)/18:3(9Z,12Z,15Z)/0:0); DG(20:4(8Z,11Z,14Z,17Z)/18:4(6Z,9Z,12Z,15Z)/0:0); DG(20:4(8Z,11Z,14Z,17Z)/20:0/0:0); DG(20:4(8Z,11Z,14Z,17Z)/20:1(11Z)/0:0); DG(20:4(8Z,11Z,14Z,17Z)/20:2(11Z,14Z)/0:0); DG(20:4(8Z,11Z,14Z,17Z)/20:3(5Z,8Z,11Z)/0:0); DG(20:4(8Z,11Z,14Z,17Z)/20:3(8Z,11Z,14Z)/0:0); DG(20:4(8Z,11Z,14Z,17Z)/20:4(5Z,8Z,11Z,14Z)/0:0); DG(20:4(8Z,11Z,14Z,17Z)/20:4(8Z,11Z,14Z,17Z)/0:0); DG(20:4(8Z,11Z,14Z,17Z)/20:5(5Z,8Z,11Z,14Z,17Z)/0:0); DG(20:4(8Z,11Z,14Z,17Z)/22:0/0:0); DG(20:4(8Z,11Z,14Z,17Z)/22:1(13Z)/0:0); DG(20:4(8Z,11Z,14Z,17Z)/22:2(13Z,16Z)/0:0); DG(20:4(8Z,11Z,14Z,17Z)/22:4(7Z,10Z,13Z,16Z)/0:0); DG(20:4(8Z,11Z,14Z,17Z)/22:5(4Z,7Z,10Z,13Z,16Z)/0:0); DG(20:4(8Z,11Z,14Z,17Z)/22:5(7Z,10Z,13Z,16Z,19Z)/0:0); DG(20:4(8Z,11Z,14Z,17Z)/22:6(4Z,7Z,10Z,13Z,16Z,19Z)/0:0); DG(20:4(8Z,11Z,14Z,17Z)/24:0/0:0); DG(20:4(8Z,11Z,14Z,17Z)/24:1(15Z)/0:0); DG(20:5(5Z,8Z,11Z,14Z,17Z)/14:0/0:0); DG(20:5(5Z,8Z,11Z,14Z,17Z)/14:1(9Z)/0:0); DG(20:5(5Z,8Z,11Z,14Z,17Z)/15:0/0:0); DG(20:5(5Z,8Z,11Z,14Z,17Z)/16:0/0:0); DG(20:5(5Z,8Z,11Z,14Z,17Z)/16:1(9Z)/0:0); DG(20:5(5Z,8Z,11Z,14Z,17Z)/18:0/0:0); DG(20:5(5Z,8Z,11Z,14Z,17Z)/18:1(11Z)/0:0); DG(20:5(5Z,8Z,11Z,14Z,17Z)/18:1(9Z)/0:0); DG(20:5(5Z,8Z,11Z,14Z,17Z)/18:2(9Z,12Z)/0:0); DG(20:5(5Z,8Z,11Z,14Z,17Z)/18:3(6Z,9Z,12Z)/0:0); DG(20:5(5Z,8Z,11Z,14Z,17Z)/18:3(9Z,12Z,15Z)/0:0); DG(20:5(5Z,8Z,11Z,14Z,17Z)/18:4(6Z,9Z,12Z,15Z)/0:0); DG(20:5(5Z,8Z,11Z,14Z,17Z)/20:0/0:0); DG(20:5(5Z,8Z,11Z,14Z,17Z)/20:1(11Z)/0:0); DG(20:5(5Z,8Z,11Z,14Z,17Z)/20:2(11Z,14Z)/0:0); DG(20:5(5Z,8Z,11Z,14Z,17Z)/20:3(5Z,8Z,11Z)/0:0); DG(20:5(5Z,8Z,11Z,14Z,17Z)/20:3(8Z,11Z,14Z)/0:0); DG(20:5(5Z,8Z,11Z,14Z,17Z)/20:4(5Z,8Z,11Z,14Z)/0:0); DG(20:5(5Z,8Z,11Z,14Z,17Z)/20:4(8Z,11Z,14Z,17Z)/0:0); DG(20:5(5Z,8Z,11Z,14Z,17Z)/20:5(5Z,8Z,11Z,14Z,17Z)/0:0); DG(20:5(5Z,8Z,11Z,14Z,17Z)/22:0/0:0); DG(20:5(5Z,8Z,11Z,14Z,17Z)/22:1(13Z)/0:0); DG(20:5(5Z,8Z,11Z,14Z,17Z)/22:2(13Z,16Z)/0:0); DG(20:5(5Z,8Z,11Z,14Z,17Z)/22:4(7Z,10Z,13Z,16Z)/0:0); DG(20:5(5Z,8Z,11Z,14Z,17Z)/22:5(4Z,7Z,10Z,13Z,16Z)/0:0); DG(20:5(5Z,8Z,11Z,14Z,17Z)/22:5(7Z,10Z,13Z,16Z,19Z)/0:0); DG(20:5(5Z,8Z,11Z,14Z,17Z)/22:6(4Z,7Z,10Z,13Z,16Z,19Z)/0:0); DG(20:5(5Z,8Z,11Z,14Z,17Z)/24:0/0:0); DG(20:5(5Z,8Z,11Z,14Z,17Z)/24:1(15Z)/0:0); DG(22:0/14:0/0:0); DG(22:0/14:1(9Z)/0:0); DG(22:0/15:0/0:0); DG(22:0/16:0/0:0); DG(22:0/16:1(9Z)/0:0); DG(22:0/18:0/0:0); DG(22:0/18:1(11Z)/0:0); DG(22:0/18:1(9Z)/0:0); DG(22:0/18:2(9Z,12Z)/0:0); DG(22:0/18:3(6Z,9Z,12Z)/0:0); DG(22:0/18:3(9Z,12Z,15Z)/0:0); DG(22:0/18:4(6Z,9Z,12Z,15Z)/0:0); DG(22:0/20:0/0:0); DG(22:0/20:1(11Z)/0:0); DG(22:0/20:2(11Z,14Z)/0:0); DG(22:0/20:3(5Z,8Z,11Z)/0:0); DG(22:0/20:3(8Z,11Z,14Z)/0:0); DG(22:0/20:4(5Z,8Z,11Z,14Z)/0:0); DG(22:0/20:4(8Z,11Z,14Z,17Z)/0:0); DG(22:0/20:5(5Z,8Z,11Z,14Z,17Z)/0:0); DG(22:0/22:0/0:0); DG(22:0/22:1(13Z)/0:0); DG(22:0/22:2(13Z,16Z)/0:0); DG(22:0/22:4(7Z,10Z,13Z,16Z)/0:0); DG(22:0/22:5(4Z,7Z,10Z,13Z,16Z)/0:0); DG(22:0/22:5(7Z,10Z,13Z,16Z,19Z)/0:0); DG(22:0/22:6(4Z,7Z,10Z,13Z,16Z,19Z)/0:0); DG(22:0/24:0/0:0); DG(22:0/24:1(15Z)/0:0); DG(22:1(13Z)/14:0/0:0); DG(22:1(13Z)/14:1(9Z)/0:0); DG(22:1(13Z)/15:0/0:0); DG(22:1(13Z)/16:0/0:0); DG(22:1(13Z)/16:1(9Z)/0:0); DG(22:1(13Z)/18:0/0:0); DG(22:1(13Z)/18:1(11Z)/0:0); DG(22:1(13Z)/18:1(9Z)/0:0); DG(22:1(13Z)/18:2(9Z,12Z)/0:0); DG(22:1(13Z)/18:3(6Z,9Z,12Z)/0:0); DG(22:1(13Z)/18:3(9Z,12Z,15Z)/0:0); DG(22:1(13Z)/18:4(6Z,9Z,12Z,15Z)/0:0); DG(22:1(13Z)/20:0/0:0); DG(22:1(13Z)/20:1(11Z)/0:0); DG(22:1(13Z)/20:2(11Z,14Z)/0:0); DG(22:1(13Z)/20:3(5Z,8Z,11Z)/0:0); DG(22:1(13Z)/20:3(8Z,11Z,14Z)/0:0); DG(22:1(13Z)/20:4(5Z,8Z,11Z,14Z)/0:0); DG(22:1(13Z)/20:4(8Z,11Z,14Z,17Z)/0:0); DG(22:1(13Z)/20:5(5Z,8Z,11Z,14Z,17Z)/0:0); DG(22:1(13Z)/22:0/0:0); DG(22:1(13Z)/22:1(13Z)/0:0); DG(22:1(13Z)/22:2(13Z,16Z)/0:0); DG(22:1(13Z)/22:4(7Z,10Z,13Z,16Z)/0:0); DG(22:1(13Z)/22:5(4Z,7Z,10Z,13Z,16Z)/0:0); DG(22:1(13Z)/22:5(7Z,10Z,13Z,16Z,19Z)/0:0); DG(22:1(13Z)/22:6(4Z,7Z,10Z,13Z,16Z,19Z)/0:0); DG(22:1(13Z)/24:0/0:0); DG(22:1(13Z)/24:1(15Z)/0:0); DG(22:2(13Z,16Z)/14:0/0:0); DG(22:2(13Z,16Z)/14:1(9Z)/0:0); DG(22:2(13Z,16Z)/15:0/0:0); DG(22:2(13Z,16Z)/16:0/0:0); DG(22:2(13Z,16Z)/16:1(9Z)/0:0); DG(22:2(13Z,16Z)/18:0/0:0); DG(22:2(13Z,16Z)/18:1(11Z)/0:0); DG(22:2(13Z,16Z)/18:1(9Z)/0:0); DG(22:2(13Z,16Z)/18:2(9Z,12Z)/0:0); DG(22:2(13Z,16Z)/18:3(6Z,9Z,12Z)/0:0); DG(22:2(13Z,16Z)/18:3(9Z,12Z,15Z)/0:0); DG(22:2(13Z,16Z)/18:4(6Z,9Z,12Z,15Z)/0:0); DG(22:2(13Z,16Z)/20:0/0:0); DG(22:2(13Z,16Z)/20:1(11Z)/0:0); DG(22:2(13Z,16Z)/20:2(11Z,14Z)/0:0); DG(22:2(13Z,16Z)/20:3(5Z,8Z,11Z)/0:0); DG(22:2(13Z,16Z)/20:3(8Z,11Z,14Z)/0:0); DG(22:2(13Z,16Z)/20:4(5Z,8Z,11Z,14Z)/0:0); DG(22:2(13Z,16Z)/20:4(8Z,11Z,14Z,17Z)/0:0); DG(22:2(13Z,16Z)/20:5(5Z,8Z,11Z,14Z,17Z)/0:0); DG(22:2(13Z,16Z)/22:0/0:0); DG(22:2(13Z,16Z)/22:1(13Z)/0:0); DG(22:2(13Z,16Z)/22:2(13Z,16Z)/0:0); DG(22:2(13Z,16Z)/22:4(7Z,10Z,13Z,16Z)/0:0); DG(22:2(13Z,16Z)/22:5(4Z,7Z,10Z,13Z,16Z)/0:0); DG(22:2(13Z,16Z)/22:5(7Z,10Z,13Z,16Z,19Z)/0:0); DG(22:2(13Z,16Z)/22:6(4Z,7Z,10Z,13Z,16Z,19Z)/0:0); DG(22:2(13Z,16Z)/24:0/0:0); DG(22:2(13Z,16Z)/24:1(15Z)/0:0); DG(22:4(7Z,10Z,13Z,16Z)/14:0/0:0); DG(22:4(7Z,10Z,13Z,16Z)/14:1(9Z)/0:0); DG(22:4(7Z,10Z,13Z,16Z)/15:0/0:0); DG(22:4(7Z,10Z,13Z,16Z)/16:0/0:0); DG(22:4(7Z,10Z,13Z,16Z)/16:1(9Z)/0:0); DG(22:4(7Z,10Z,13Z,16Z)/18:0/0:0); DG(22:4(7Z,10Z,13Z,16Z)/18:1(11Z)/0:0); DG(22:4(7Z,10Z,13Z,16Z)/18:1(9Z)/0:0); DG(22:4(7Z,10Z,13Z,16Z)/18:2(9Z,12Z)/0:0); DG(22:4(7Z,10Z,13Z,16Z)/18:3(6Z,9Z,12Z)/0:0); DG(22:4(7Z,10Z,13Z,16Z)/18:3(9Z,12Z,15Z)/0:0); DG(22:4(7Z,10Z,13Z,16Z)/18:4(6Z,9Z,12Z,15Z)/0:0); DG(22:4(7Z,10Z,13Z,16Z)/20:0/0:0)

Protein: Phosphatidate cytidylyltransferase 2 (gene CDS2, UniProt O95674, HMDBP00746, locus 20p13); also called CDP-DAG synthase 2, CDP-DG synthase 2, CDP-diacylglycerol synthase 2, CDP-diglyceride pyrophosphorylase 2, CDP-diglyceride synthase 2, CDS 2, CTP:phosphatidate cytidylyltransferase 2 (part 1 of 91)